Pentose phosphate pathway in an organism or community that the file does not name
Subsystem of 1496.2356.PATRIC.KEGGprot.bhi (csbl/cdifficile_diet_interactions), a genome-scale metabolic model of an organism or community that the file does not name. It holds 16 reactions and 33 genes.
The model file names no subsystems; reactions are grouped by the subsystem or pathway that their identifiers have in BiGG, VMH, KEGG or MetaCyc, so a group may be only a fragment of its pathway.
The model names genes by KEGG entries, such as mbj:KQ51_01759. These are probably homologs, not this organism's own genes.

- D-Ribose + ATP ⇌ ADP + H+ + ribose-5-phosphate in the cytosol. Ribokinase (EC 2.7.1.15), encoded by mbj:KQ51_01759 or pvl:AOB99_08105 or cdc:CD196_0315.
- ribose-5-phosphate ⇌ D-Ribulose5-phosphate in the cytosol. 5-phosphoribose isomerase (EC 5.3.1.6), encoded by cdf:CD630_23200 or hor:Hore_17930 or cdf:CD630_34800.
- D-Ribulose5-phosphate ⇌ D-Xylulose5-phosphate in the cytosol. Erythrose-4-Phosphate Epimerase (EC 5.1.3.1), encoded by ciu:G4D55_19145 or cdf:CD630_23190 or cdf:CD630_25750.
- D-Xylulose5-phosphate + alpha-D-Ribose 5-phosphate ⇌ Glyceraldehyde3-phosphate + Sedoheptulose7-phosphate in the cytosol. Transketolase (EC 2.2.1.1), encoded by apv:Apar_0129 or rfa:A3L23_04943 or cdf:CD630_34590 or cdf:CD630_23210 or cdf:CD630_23220 or cdf:CD630_34600.
- D-Xylulose5-phosphate + D-Erythrose4-phosphate ⇌ 6-O-phosphonato-beta-D-fructofuranose + Glyceraldehyde3-phosphate in the cytosol. D-Fructose 6-phosphate:D-glyceraldehyde-3-phosphate glycolaldehyde transferase (EC 2.2.1.1), encoded by apv:Apar_0129 or rfa:A3L23_04943 or cdf:CD630_34590 or cdf:CD630_23210 or cdf:CD630_23220 or cdf:CD630_34600.
- 2-Keto-3-deoxy-6-phosphogluconate ⇌ Pyruvate + Glyceraldehyde3-phosphate in the cytosol. 2-Dehydro-3-Deoxy-D-Gluconate-6-Phosphate D-Glyceraldehyde-3-Phosphate-Lyase (EC 4.1.2.-, 4.1.2.14), encoded by str:Sterm_0677 or cdc:CD196_3441.
- deoxyribose-5-phosphate ⇌ Acetaldehyde + Glyceraldehyde3-phosphate in the cytosol. 2-Deoxy-D-Ribose-5-Phosphate Acetaldehyde-Lyase (D-Glyceraldehyde-3-Phosphate-Forming) (EC 4.1.2.4), encoded by cdf:CD630_15020.
- Glyceraldehyde3-phosphate + Sedoheptulose7-phosphate ⇌ D-fructose-6-phosphate + D-Erythrose4-phosphate in the cytosol. Transaldolase (EC 2.2.1.2), encoded by cdc:CD196_2172 or pbq:C3V37_00130 or jeh:EJN90_09355.
- D-arabino-6-Phospho-hex-3-ulose ⇌ 6-O-phosphonato-beta-D-fructofuranose in the cytosol. D-Arabino-Hex-3-Ulose-6-Phosphate Isomerase (EC 5.3.1.27), encoded by mfv:Mfer_1158 or ast:Asulf_00165 or metz:METMT2_0695.
- 6-Phospho-D-gluconate + NADP ⇌ NADPH + CO2 + D-Ribulose5-phosphate in the cytosol. Phosphogluconate Dehydrogenase (Decarboxylating) (EC 1.1.1.351, 1.1.1.44), encoded by mkr:MKOR_00050.
- ATP + ribose-5-phosphate ⇌ AMP + H+ + PRPP in the cytosol. 5-phosphoribose pyrophosphorylase (EC 2.7.6.1), encoded by cdf:CD630_35140.
- Ribose 1-phosphate ⇌ alpha-D-Ribose 5-phosphate in the cytosol. Phosphoglucomutase (EC 5.4.2.2, 5.4.2.7), encoded by salx:SALLE_v1c03860 or cdc:CD196_1083 or cdc:CD196_1499 or cdc:CD196_2621.
- deoxyribose-1-phosphate ⇌ deoxyribose-5-phosphate in the cytosol. 2-Deoxy-D-ribose 1-phosphate 1,5-phosphomutase (EC 5.4.2.7), encoded by cdc:CD196_1083.
- deoxyribose-5-phosphate + ADP + H+ ⇌ Thyminose + ATP in the cytosol. Deoxyribokinase (EC 2.7.1.15), encoded by mbj:KQ51_01759 or pvl:AOB99_08105 or cdc:CD196_0315.
- ATP + 2-keto-3-deoxygluconate ⇌ 2-Dehydro-3-deoxy-D-galactonate 6-phosphate + ADP + H+ in the cytosol. ATP:2-dehydro-3-deoxy-D-gluconate 6-phosphotransferase (EC 2.7.1.45), encoded by cdc:CD196_3453.
- ATP + Glycerate ⇌ ADP + H+ + 2-Phospho-D-glycerate in the cytosol. ATP:(R)-glycerate 2-phosphotransferase (EC 2.7.1.-, 2.7.1.165, 2.7.1.31), encoded by cdc:CD196_2876 or caer:CSV91_07250.